One subsystem of 1352.14893 (emmamglass/ProbioticsAndWomensHealth), a genome-scale metabolic model of an organism or community that the file does not name: 12 reactions and 5 genes.
The model file names no subsystems; reactions are grouped by the subsystem or pathway that their identifiers have in BiGG, VMH, KEGG or MetaCyc, so a group may be only a fragment of its pathway.
The model names genes by KEGG entries, such as pig:EGT29_02090. These are probably homologs, not this organism's own genes.

1. 26DICHDIOX-RXN, EC 1.13.11.-
   2,6-Dichlorohydroquinone + H2O + O2 <-> Cl- + 2-Chloromaleylacetate + 2 H+  (cytosol)
   Genes: pig:EGT29_02090

2. Chloroacetic acid halidohydrolase, EC 3.8.1.2, 3.8.1.3
   Chloroacetic acid + H2O <-> H+ + Cl- + Glycolate  (cytosol)
   Genes: efc:EFAU004_00208

3. LINB2-RXN, EC 3.8.1.5
   2,4,5-Trichloro-2,5-cyclohexadiene-1-ol + H2O <-> 2,5-Dichloro-2,5-cyclohexadiene-1,4-diol + H+ + Cl-  (cytosol)
   Genes: dia:Dtpsy_1592

4. 1,3,4,6-Tetrachloro-1,4-cyclohexadiene chlorohydrolase, EC 3.8.1.5
   1,3,4,6-Tetrachloro-1,4-cyclohexadiene + H2O <-> H+ + Cl- + 2,4,5-Trichloro-2,5-cyclohexadiene-1-ol  (cytosol)
   Genes: dia:Dtpsy_1592

5. beta-hexachlorocyclohexane halidohydrolase, EC 3.8.1.5
   beta-BHC + H2O <-> beta-2,3,4,5,6-Pentachlorocyclohexanol + H+ + Cl-  (cytosol)
   Genes: dia:Dtpsy_1592

6. beta-2,3,4,5,6-Pentachlorocyclohexanol halidohydrolase, EC 3.8.1.5
   H2O + beta-2,3,4,5,6-Pentachlorocyclohexanol <-> beta-2,3,5,6-Tetrachloro-1,4-cyclohexanediol + H+ + Cl-  (cytosol)
   Genes: dia:Dtpsy_1592

7. rxn03706, EC 1.13.11.2
   4-Chlorocatechol + O2 -> 5-Chloro-2-hydroxymuconic semialdehyde + H+  (cytosol)
   Genes: efc:EFAU004_02325

8. 4-carboxymethylenebut-2-en-4-olide lactonohydrolase, EC 3.1.1.45
   trans-4-Carboxymethylenebut-2-en-4-olide + H2O <-> Maleylacetate + H+  (cytosol)
   Genes: llu:AKJ09_01258

9. 4-Carboxymethylenebut-2-en-4-olide lactonohydrolase, EC 3.1.1.45
   4-Carboxymethylenebut-2-en-4-olide + H2O <-> H+ + Maleylacetate  (cytosol)
   Genes: llu:AKJ09_01258

10. 4-carboxymethylenebut-2-en-4-olide lactonohydrolase, EC 3.1.1.45
   2,5-Dichloro-carboxymethylenebut-2-en-4-olide + H2O -> 2,5-Dichloro-4-oxohex-2-enedioate + H+  (cytosol)
   Genes: llu:AKJ09_01258

11. 2,3,5-trichlorodienelactone lactonohydrolase, EC 3.1.1.45
   2,3,5-Trichlorodienelactone + H2O -> 2,3,5-Trichloromaleylacetate + H+  (cytosol)
   Genes: llu:AKJ09_01258

12. Protoanemonin lactonohydrolase, EC 3.1.1.45
   Protoanemonin + H2O <-> cis-Acetylacrylate + H+  (cytosol)
   Genes: llu:AKJ09_01258

Genes: pig:EGT29_02090, efc:EFAU004_02325, efc:EFAU004_00208, dia:Dtpsy_1592, llu:AKJ09_01258

Subsystem: Chlorocyclohexane and chlorobenzene degradation